Anaplerotic reactions in Saccharomyces cerevisiae
Subsystem of Lahtvee2016 - Automatically generated model for S. cerevisiae - temp38_1 (BioModels MODEL1511100028), a genome-scale metabolic model of Saccharomyces cerevisiae. It holds 4 reactions.

1. Isocitrate lyase, EC 4.1.3.1
   isocitrate -> glyoxylate + succinate  (cytosol)

2. Malate synthase 2, glyoxysomal, EC 2.3.3.9
   acetyl-CoA + glyoxylate + H2O -> coenzyme A + malate  (cytosol)

3. Pyruvate carboxylase 1, EC 6.4.1.1
   ATP + pyruvate + CO2 + H2O -> ADP + oxaloacetate + phosphate  (cytosol)

4. NAD-dependent malic enzyme, mitochondrial, EC 1.1.1.38
   NADP(+) + malate -> NADPH + pyruvate + CO2  (mitochondria)